Vitamin B2 metabolism in Fusobacterium necrophorum D12
Subsystem of AGORA 1.03 Fusobacterium necrophorum D12, a genome-scale metabolic model of Fusobacterium necrophorum D12. It holds 10 reactions and 6 genes.

1. 3,4-Dihydroxy-2-butanone-4-phosphate synthase (DB4PS), EC 4.1.99.12
   D-ribulose 5-phosphate(2-) → 3,4-dihydroxy-2-butanone 4-phosphate + Formate + H+  (cytosol)
   Genes: 556263.3.peg.512

2. riboflavin synthase (RBFSa), EC 2.5.1.78, 2.5.1.9
   4-(1-D-Ribitylamino)-5-aminouracil + 3,4-dihydroxy-2-butanone 4-phosphate → 6,7-Dimethyl-8-(1-D-ribityl)lumazine + 2 H2O + phosphate  (cytosol)
   Genes: 556263.3.peg.509

3. riboflavin synthase (RBFSb), EC 2.5.1.9
   2 6,7-Dimethyl-8-(1-D-ribityl)lumazine → 4-(1-D-Ribitylamino)-5-aminouracil + Riboflavin  (cytosol)
   Genes: 556263.3.peg.511

4. Riboflavin Kinase (RBFK), EC 2.7.1.26
   ATP + Riboflavin → ADP + FMN + H+  (cytosol)
   Genes: 556263.3.peg.1470

5. FMN Adenylyltransferase (FMNAT), EC 2.7.7.2
   ATP + FMN + H+ → FAD + Diphosphate  (cytosol)
   Genes: 556263.3.peg.1470

6. GTP cyclohydrolase II (GTPCII)
   GTP + 3 H2O → 2,5-Diamino-6-hydroxy-4-(5-phosphoribosylamino)-pyrimidine + Formate + 2 H+ + Diphosphate  (cytosol)
   Genes: 556263.3.peg.512

7. diaminohydroxyphosphoribosylaminopyrimidine deaminase (DHPPDA)
   2,5-Diamino-6-hydroxy-4-(5-phosphoribosylamino)-pyrimidine + H2O + H+ → 5-Amino-6-(5-phosphoribosylamino)uracil + Ammonium  (cytosol)
   Genes: 556263.3.peg.510

8. 5-amino-6-(5-phosphoribosylamino)uracil reductase (APRAUR), EC 1.1.1.193
   5-Amino-6-(5-phosphoribosylamino)uracil + H+ + NADPH → 5-Amino-6-(5-phosphoribitylamino)uracil + NADP+  (cytosol)
   Genes: 556263.3.peg.510

9. pyrimidine phosphatase (PMDPHT), EC 3.1.3.-, 3.1.3.104
   5-Amino-6-(5-phosphoribitylamino)uracil + H2O → 4-(1-D-Ribitylamino)-5-aminouracil + phosphate  (cytosol)

10. GTP diphosphokinase (GTPDPK), EC 2.7.6.5
   ATP + GTP → AMP + Guanosine 3-diphosphate 5-triphosphate + H+  (cytosol)
   Genes: 556263.3.peg.1293